Folate biosynthesis in Lactiplantibacillus plantarum
Subsystem of Lactobacillus plantarum strain FlyG10.1.9 (Tjmoutinho/Lactobacillus), a genome-scale metabolic model of Lactiplantibacillus plantarum. It holds 10 reactions and 8 genes.
The model file names no subsystems; reactions are grouped by the subsystem or pathway that their identifiers have in BiGG, VMH, KEGG or MetaCyc, so a group may be only a fragment of its pathway.

- Dihydroneopterin <=> Glycolaldehyde + 6-hydroxymethyl dihydropterin in the cytosol. 2-amino-4-hydroxy-6-(D-erythro-1,2,3-trihydroxypropyl)-7,8-dihydropteridine glycolaldehyde-lyase (EC 4.1.2.25), encoded by 1590_._616_._peg_._580.
- ATP + 6-hydroxymethyl dihydropterin <=> AMP + H+ + 2-Amino-4-hydroxy-6-hydroxymethyl-7-8-dihydropteridinediphosphate in the cytosol. ATP:2-amino-4-hydroxy-6-hydroxymethyl-7,8-dihydropteridine 6'-pyrophosphotransferase (EC 2.7.6.3), encoded by 1590_._616_._peg_._579.
- ABEE + 2-Amino-4-hydroxy-6-hydroxymethyl-7-8-dihydropteridinediphosphate => PPi + H+ + Dihydropteroate in the cytosol. 2-amino-4-hydroxy-6-hydroxymethyl-7,8-dihydropteridine-diphosphate:4-aminobenzoate 2-amino-4-hydroxydihydropteridine-6-methenyltransferase (EC 2.5.1.15), encoded by 1590_._616_._peg_._575 or 1590_._616_._peg_._2616.
- ABEE + 6-hydroxymethyl dihydropterin <=> H2O + Dihydropteroate in the cytosol. 2-amino-4-hydroxy-6-hydroxymethyl-7,8-dihydropteridine:4-aminobenzoate 2-amino-4-hydroxydihydropteridine-6-methenyltransferase (EC 2.5.1.15), encoded by 1590_._616_._peg_._575 or 1590_._616_._peg_._2616.
- ATP + L-Glutamate + Dihydropteroate => ADP + Phosphate + H+ + Dihydrofolate in the cytosol. 7,8-dihydropteroate:L-glutamate ligase (ADP-forming) (EC 6.3.2.12, 6.3.2.17), encoded by (1590_._616_._peg_._2172 or 1590_._616_._peg_._577) and (1590_._616_._peg_._2172 or 1590_._616_._peg_._577).
- H2O + GTP => Formamidopyrimidine nucleoside triphosphate in the cytosol. GTP 8,9-hydrolase (EC 3.5.4.16), encoded by 1590_._616_._peg_._578 or 1590_._616_._peg_._2120.
- H2O + Formamidopyrimidine nucleoside triphosphate <=> Formate + H+ + 2,5-Diaminopyrimidine nucleoside triphosphate in the cytosol. formamidopyrimidine nucleoside triphosphate amidohydrolase (EC 3.5.4.16), encoded by 1590_._616_._peg_._578 or 1590_._616_._peg_._2120.
- 2,5-Diaminopyrimidine nucleoside triphosphate <=> 2,5-Diamino-6-(5'-triphosphoryl-3',4'-trihydroxy-2'-oxopentyl)- amino-4-oxopyrimidine in the cytosol. 2,5-Diaminopyrimidine nucleoside triphosphate mutase (EC 3.5.4.16), encoded by 1590_._616_._peg_._578 or 1590_._616_._peg_._2120.
- 2,5-Diamino-6-(5'-triphosphoryl-3',4'-trihydroxy-2'-oxopentyl)- amino-4-oxopyrimidine => H2O + 7,8-Dihydroneopterin 3'-triphosphate in the cytosol. 2-Amino-4-hydroxy-6-(erythro-1,2,3-trihydroxypropyl) dihydropteridine triphosphate hydrolase (EC 3.5.4.16), encoded by 1590_._616_._peg_._578 or 1590_._616_._peg_._2120.
- ATP + L-Glutamate + Tetrahydrofolate => ADP + Phosphate + H+ + THF-L-glutamate in the cytosol. Tetrahydrofolate:L-glutamate gamma-ligase (ADP-forming) (EC 6.3.2.17), encoded by (1590_._616_._peg_._2172 or 1590_._616_._peg_._577) and (1590_._616_._peg_._2172 or 1590_._616_._peg_._577).

Genes: 1590_._616_._peg_._575, 1590_._616_._peg_._2616, 1590_._616_._peg_._580, 1590_._616_._peg_._578, 1590_._616_._peg_._2120, 1590_._616_._peg_._579, 1590_._616_._peg_._2172, 1590_._616_._peg_._577